Pathway: Purine metabolism - Helicobacter pylori SouthAfrica7
KEGG pathway hes00230
Organism: Helicobacter pylori SouthAfrica7 (Prokaryotes > Bacteria > Campylobacterota > Helicobacter)
Projected from a reference pathway through KEGG orthologs, so not all of it need apply to this organism.
Class: Metabolism > Nucleotide metabolism

## Guanine ribonucleotide biosynthesis, IMP => GDP,GTP (module M00050, complete in this genome)
(1) IMP => Xanthosine 5'-phosphate. IMP + NAD+ + H2O <=> Xanthosine 5'-phosphate + NADH + H+ (R01130, EC 1.1.1.205). Catalysed by IMP dehydrogenase: HPSA_04025.
(2) Xanthosine 5'-phosphate => GMP. ATP + Xanthosine 5'-phosphate + Ammonia <=> AMP + Diphosphate + GMP (R01230, EC 6.3.5.2). Catalysed by GMP synthase (glutamine-hydrolysing): guaA (HPSA_05045). Alternatively: ATP + Xanthosine 5'-phosphate + L-Glutamine + H2O <=> AMP + Diphosphate + GMP + L-Glutamate (R01231, EC 6.3.5.2). Catalysed by GMP synthase (glutamine-hydrolysing): guaA.
(3) GMP <=> GDP. ATP + GMP <=> ADP + GDP (R00332, EC 2.7.4.8). Catalysed by guanylate kinase: gmk (HPSA_01630).
(4) GDP <=> GTP. ATP + GDP <=> ADP + GTP (R00330, EC 2.7.4.6). Catalysed by nucleoside-diphosphate kinase: ndk (HPSA_00995).

## Adenine ribonucleotide biosynthesis, IMP => ADP,ATP (module M00049, complete in this genome)
(1) IMP => N6-(1,2-Dicarboxyethyl)-AMP. GTP + IMP + L-Aspartate <=> GDP + Orthophosphate + N6-(1,2-Dicarboxyethyl)-AMP (R01135, EC 6.3.4.4). Catalysed by adenylosuccinate synthase: HPSA_01290.
(2) N6-(1,2-Dicarboxyethyl)-AMP => AMP. N6-(1,2-Dicarboxyethyl)-AMP <=> Fumarate + AMP (R01083, EC 4.3.2.2). Catalysed by adenylosuccinate lyase: HPSA_05410.
(3) AMP <=> ADP. ATP + AMP <=> 2 ADP (R00127, EC 2.7.4.3). Catalysed by adenylate kinase: adk (HPSA_02900).
(4) ADP <=> ATP. ATP + NDP <=> ADP + Nucleoside triphosphate (R00331, EC 2.7.4.6). Catalysed by nucleoside-diphosphate kinase: ndk.

## Deoxyribonucleotide biosynthesis, ADP/GDP/CDP/UDP => dATP/dGTP/dCTP/dUTP (module M00053, complete in this genome)
(1) ADP => dADP. dADP + Thioredoxin disulfide + H2O <=> Thioredoxin + ADP (R02017, EC 1.17.4.1). Catalysed by ribonucleoside-diphosphate reductase alpha chain: HPSA_03230; ribonucleoside-diphosphate reductase beta chain: nrdF (HPSA_05285).
(2) dADP <=> dATP. ATP + dADP <=> ADP + dATP (R01137, EC 2.7.4.6). Catalysed by nucleoside-diphosphate kinase: ndk.
(3) New starting compound: GDP => dGDP. dGDP + Thioredoxin disulfide + H2O <=> GDP + Thioredoxin (R02019, EC 1.17.4.1). Catalysed by ribonucleoside-diphosphate reductase alpha chain: HPSA_03230; ribonucleoside-diphosphate reductase beta chain: nrdF.
(4) dGDP <=> dGTP. ATP + dGDP <=> ADP + dGTP (R01857, EC 2.7.4.6). Catalysed by nucleoside-diphosphate kinase: ndk.
(5) New starting compound: CDP => dCDP. dCDP + Thioredoxin disulfide + H2O <=> Thioredoxin + CDP (R02024, EC 1.17.4.1). Catalysed by ribonucleoside-diphosphate reductase alpha chain: HPSA_03230; ribonucleoside-diphosphate reductase beta chain: nrdF.
(6) dCDP => dCTP. ATP + dCDP <=> ADP + dCTP (R02326, EC 2.7.4.6). Catalysed by nucleoside-diphosphate kinase: ndk.
(7) New starting compound: UDP => dUDP. dUDP + Thioredoxin disulfide + H2O <=> Thioredoxin + UDP (R02018, EC 1.17.4.1). Catalysed by ribonucleoside-diphosphate reductase alpha chain: HPSA_03230; ribonucleoside-diphosphate reductase beta chain: nrdF.
(8) dUDP => dUTP. ATP + dUDP <=> ADP + dUTP (R02331, EC 2.7.4.6). Catalysed by nucleoside-diphosphate kinase: ndk.

## Guanine ribonucleotide degradation, GMP => Urate (module M00959, partly present)
(1) GMP => Guanosine. GMP + H2O <=> Guanosine + Orthophosphate (R01227, EC 3.1.3.5). Catalysed by 5'/3'-nucleotidase: surE (HPSA_04505).
(2) Guanosine <=> Guanine. Guanosine + Orthophosphate <=> Guanine + alpha-D-Ribose 1-phosphate (R02147, EC 2.4.2.1). Catalysed by purine-nucleoside phosphorylase: HPSA_05775.
(3) Guanine => Xanthine. Reaction R01676. No gene is listed for this step.
(4) Xanthine => Urate. Reaction R02103 or R02107. No gene is listed for this step.

## Further reactions
5-Phosphoribosylamine => 5'-Phosphoribosylglycinamide. ATP + 5-Phosphoribosylamine + Glycine <=> ADP + Orthophosphate + 5'-Phosphoribosylglycinamide (R04144, EC 6.3.4.13). Catalysed by phosphoribosylamine---glycine ligase: HPSA_05975.
1-(5'-Phosphoribosyl)-5-amino-4-(N-succinocarboxamide)-imidazole <=> 1-(5'-Phosphoribosyl)-5-amino-4-imidazolecarboxamide. 1-(5'-Phosphoribosyl)-5-amino-4-(N-succinocarboxamide)-imidazole <=> Fumarate + 1-(5'-Phosphoribosyl)-5-amino-4-imidazolecarboxamide (R04559, EC 4.3.2.2). Catalysed by adenylosuccinate lyase: HPSA_05410.
IMP => Inosine. IMP + H2O <=> Inosine + Orthophosphate (R01126, EC 3.1.3.5). Catalysed by 5'/3'-nucleotidase: surE.
AMP => Adenosine. AMP + H2O <=> Adenosine + Orthophosphate (R00183, EC 3.1.3.5). Catalysed by 5'/3'-nucleotidase: surE.
Inosine <=> Hypoxanthine. Inosine + Orthophosphate <=> Hypoxanthine + alpha-D-Ribose 1-phosphate (R01863, EC 2.4.2.1). Catalysed by purine-nucleoside phosphorylase: HPSA_05775.
D-Ribose 5-phosphate => 5-Phospho-alpha-D-ribose 1-diphosphate. ATP + D-Ribose 5-phosphate <=> AMP + 5-Phospho-alpha-D-ribose 1-diphosphate (R01049, EC 2.7.6.1). Catalysed by ribose-phosphate pyrophosphokinase: HPSA_03550.
1-(5'-Phosphoribosyl)-5-amino-4-imidazolecarboxamide <=> 5-Amino-4-imidazolecarboxyamide. 1-(5'-Phosphoribosyl)-5-amino-4-imidazolecarboxamide + Diphosphate <=> 5-Amino-4-imidazolecarboxyamide + 5-Phospho-alpha-D-ribose 1-diphosphate (R04378, EC 2.4.2.7). Catalysed by adenine phosphoribosyltransferase: HPSA_02645.
Adenine <=> Deoxyadenosine. Deoxyadenosine + Orthophosphate <=> Adenine + 2-Deoxy-D-ribose 1-phosphate (R02557, EC 2.4.2.1). Catalysed by purine-nucleoside phosphorylase: HPSA_05775.
dAMP <=> dADP. ATP + dAMP <=> ADP + dADP (R01547, EC 2.7.4.3). Catalysed by adenylate kinase: adk.
dAMP <=> Deoxyadenosine. dAMP + H2O <=> Deoxyadenosine + Orthophosphate (R02088, EC 3.1.3.5). Catalysed by 5'/3'-nucleotidase: surE.
Deoxyinosine <=> Hypoxanthine. Deoxyinosine + Orthophosphate <=> Hypoxanthine + 2-Deoxy-D-ribose 1-phosphate (R02748, EC 2.4.2.1). Catalysed by purine-nucleoside phosphorylase: HPSA_05775.
AMP <=> Adenine. AMP + Diphosphate <=> Adenine + 5-Phospho-alpha-D-ribose 1-diphosphate (R00190, EC 2.4.2.7). Catalysed by adenine phosphoribosyltransferase: HPSA_02645.
Adenosine <=> Adenine. Adenosine + Orthophosphate <=> Adenine + alpha-D-Ribose 1-phosphate (R01561, EC 2.4.2.1). Catalysed by purine-nucleoside phosphorylase: HPSA_05775.
Xanthine => Xanthosine 5'-phosphate. Xanthosine 5'-phosphate + Diphosphate <=> Xanthine + 5-Phospho-alpha-D-ribose 1-diphosphate (R02142, EC 2.4.2.22). Catalysed by xanthine phosphoribosyltransferase: HPSA_03515.
Xanthosine 5'-phosphate => Xanthosine. Xanthosine 5'-phosphate + H2O <=> Xanthosine + Orthophosphate (R02719, EC 3.1.3.5). Catalysed by 5'/3'-nucleotidase: surE.
Xanthosine <=> Xanthine. Xanthosine + Orthophosphate <=> Xanthine + alpha-D-Ribose 1-phosphate (R02297, EC 2.4.2.1). Catalysed by purine-nucleoside phosphorylase: HPSA_05775.
Urea => HCO3- + Ammonia. Urea + 2 H2O <=> HCO3- + 2 Ammonia (R13420, EC 3.5.1.5). Catalysed by urease subunit alpha: ureB (HPSA_00370); urease subunit gamma/beta: HPSA_00375.
ADP => P1,P4-Bis(5'-adenosyl)tetraphosphate. ADP + ATP <=> Orthophosphate + P1,P4-Bis(5'-adenosyl)tetraphosphate (R00126, EC 2.7.7.53). Catalysed by ATP adenylyltransferase: HPSA_03545.
GMP => IMP. IMP + Ammonia + NADP+ <=> GMP + NADPH + H+ (R01134, EC 1.7.1.7). Catalysed by GMP reductase: HPSA_04145.
Guanine => GMP. GMP + Diphosphate <=> Guanine + 5-Phospho-alpha-D-ribose 1-diphosphate (R01229, EC 2.4.2.22). Catalysed by xanthine phosphoribosyltransferase: HPSA_03515.
dGMP <=> Deoxyguanosine. dGMP + H2O <=> Deoxyguanosine + Orthophosphate (R01968, EC 3.1.3.5). Catalysed by 5'/3'-nucleotidase: surE.
dGMP <=> dGDP. ATP + dGMP <=> ADP + dGDP (R02090, EC 2.7.4.8). Catalysed by guanylate kinase: gmk.
N6-Succino-2-amino-2'-deoxyadenylate => dZMP. N6-Succino-2-amino-2'-deoxyadenylate <=> dZMP + Fumarate (R12851, EC 4.3.2.2). Catalysed by adenylosuccinate lyase: HPSA_05410.
dZMP => dZDP. dZMP + ATP <=> dZDP + ADP (R12852, EC 2.7.4.8). Catalysed by guanylate kinase: gmk.
dZDP => dZTP. dZDP + ATP <=> dZTP + ADP (R12853, EC 2.7.4.6). Catalysed by nucleoside-diphosphate kinase: ndk.
Deoxyguanosine <=> Guanine. Deoxyguanosine + Orthophosphate <=> Guanine + 2-Deoxy-D-ribose 1-phosphate (R01969, EC 2.4.2.1). Catalysed by purine-nucleoside phosphorylase: HPSA_05775.
GTP => Guanosine 3'-diphosphate 5'-triphosphate. ATP + GTP <=> AMP + Guanosine 3'-diphosphate 5'-triphosphate (R00429, EC 2.7.6.5). Catalysed by GTP diphosphokinase / guanosine-3',5'-bis(diphosphate) 3'-diphosphatase: HPSA_03725.
Guanosine 3'-diphosphate 5'-triphosphate <=> Guanosine 3',5'-bis(diphosphate). Guanosine 3'-diphosphate 5'-triphosphate + H2O <=> Guanosine 3',5'-bis(diphosphate) + Orthophosphate (R03409, EC 3.6.1.11, 3.6.1.40). Catalysed by exopolyphosphatase / guanosine-5'-triphosphate,3'-diphosphate pyrophosphatase: HPSA_01410.
Guanosine 3',5'-bis(diphosphate) <=> GDP. Guanosine 3',5'-bis(diphosphate) + H2O <=> GDP + Diphosphate (R00336, EC 3.1.7.2). Catalysed by GTP diphosphokinase / guanosine-3',5'-bis(diphosphate) 3'-diphosphatase: HPSA_03725.
IDP <=> ITP. ATP + IDP <=> ADP + ITP (R00722, EC 2.7.4.6). Catalysed by nucleoside-diphosphate kinase: ndk.
alpha-D-Ribose 1-phosphate <=> D-Ribose 5-phosphate (R01057, EC 5.4.2.2, 5.4.2.7). Catalysed by phosphopentomutase: HPSA_05780; phosphomannomutase / phosphoglucomutase: HPSA_06270.
dIDP <=> dITP. ATP + dIDP <=> ADP + dITP (R03530, EC 2.7.4.6). Catalysed by nucleoside-diphosphate kinase: ndk.
2',3'-Cyclic AMP => 3'-AMP. 2',3'-Cyclic AMP + H2O <=> 3'-AMP (R03537, EC 3.1.4.16). Catalysed by 2',3'-cyclic-nucleotide 2'-phosphodiesterase / 3'-nucleotidase: HPSA_01800.
3'-AMP => Adenosine. 3'-AMP + H2O <=> Adenosine + Orthophosphate (R01562, EC 3.1.3.6). Catalysed by 2',3'-cyclic-nucleotide 2'-phosphodiesterase / 3'-nucleotidase: HPSA_01800; 5'/3'-nucleotidase: surE.
2',3'-Cyclic GMP => Guanosine 3'-phosphate. 2',3'-Cyclic GMP + H2O <=> Guanosine 3'-phosphate (R05135, EC 3.1.4.16). Catalysed by 2',3'-cyclic-nucleotide 2'-phosphodiesterase / 3'-nucleotidase: HPSA_01800.
Guanosine 3'-phosphate => Guanosine. Guanosine 3'-phosphate + H2O <=> Guanosine + Orthophosphate (R02148, EC 3.1.3.6). Catalysed by 2',3'-cyclic-nucleotide 2'-phosphodiesterase / 3'-nucleotidase: HPSA_01800; 5'/3'-nucleotidase: surE.
Adenylyl sulfate => P1,P4-Bis(5'-adenosyl)tetraphosphate. Adenylyl sulfate + ATP <=> Sulfate + P1,P4-Bis(5'-adenosyl)tetraphosphate (R01618, EC 2.7.7.53). Catalysed by ATP adenylyltransferase: HPSA_03545.

## Compounds on the reference map, across all species
ATP; ADP; CO2; Ammonia; AMP; GDP; Glycine; DNA; GTP; RNA; Glyoxylate; 3'-Phosphoadenylyl sulfate; Adenosine 3',5'-bisphosphate; Sulfate; L-Glutamine; ITP; Urea; IDP; D-Ribose 5-phosphate; 5-Phospho-alpha-D-ribose 1-diphosphate; IMP; dATP; GMP; Adenine; Carbamoyl phosphate; dADP; Oxalate; Adenosine; Adenylyl sulfate; Guanine; Hypoxanthine; dGTP; HCO3-; Inosine; ADP-ribose; Deoxyguanosine; dAMP; dGDP; dGMP; Urate; Xanthine; Guanosine; Allantoate; Deoxyadenosine; 3',5'-Cyclic AMP; (S)-Ureidoglycolate; alpha-D-Ribose 1-phosphate; Xanthosine 5'-phosphate; XTP; Oxalureate; 3',5'-Cyclic GMP; Guanosine 3',5'-bis(diphosphate); P1,P4-Bis(5'-adenosyl)tetraphosphate; P1,P4-Bis(5'-guanosyl) tetraphosphate; dIDP; dITP; 3'-AMP; Oxamate; Xanthosine; (S)-Ureidoglycine; (R)(-)-Allantoin; (S)-Allantoin; 2',3'-Cyclic AMP; N-Formiminoglycine; 5-Phosphoribosylamine; Aminoimidazole ribotide; Adenosine tetraphosphate; Inosine 5'-tetraphosphate; N6-(1,2-Dicarboxyethyl)-AMP; 5'-Phosphoribosylglycinamide; 5-Amino-4-imidazolecarboxyamide; 5'-Phosphoribosyl-N-formylglycinamide; P1,P4-Bis(5'-xanthosyl) tetraphosphate; Guanosine 3'-diphosphate 5'-triphosphate; 2-(Formamido)-N1-(5'-phosphoribosyl)acetamidine; 1-(5'-Phosphoribosyl)-5-amino-4-imidazolecarboxamide; 1-(5'-Phosphoribosyl)-5-formamido-4-imidazolecarboxamide; 1-(5-Phospho-D-ribosyl)-5-amino-4-imidazolecarboxylate; 1-(5'-Phosphoribosyl)-5-amino-4-(N-succinocarboxamide)-imidazole; 5-Aminoimidazole; Deoxyinosine; Urate-3-ribonucleoside; 5-Ureido-4-imidazole carboxylate; 5-Amino-4-imidazole carboxylate; Acetyl adenylate; Guanosine 3'-phosphate; 2',3'-Cyclic GMP; Imidazolone; 2'-Deoxyinosine 5'-phosphate; P1,P3-Bis(5'-adenosyl) triphosphate; 5'-Benzoylphosphoadenosine; 5'-Butyrylphosphoinosine; 5-Hydroxyisourate; 5-Hydroxy-2-oxo-4-ureido-2,5-dihydro-1H-imidazole-5-carboxylate; 5-Carboxyamino-1-(5-phospho-D-ribosyl)imidazole; N6-Succino-2-amino-2'-deoxyadenylate; dZMP; dZDP; dZTP; 8-Hydroxyadenine; 2,8-Dihydroxyadenine

## Modules complete in this genome
Adenine ribonucleotide biosynthesis, IMP => ADP,ATP (M00049)
Guanine ribonucleotide biosynthesis, IMP => GDP,GTP (M00050)
Deoxyribonucleotide biosynthesis, ADP/GDP/CDP/UDP => dATP/dGTP/dCTP/dUTP (M00053)
PRPP biosynthesis, ribose-5P => PRPP (M00005)

## Related pathways
Pentose phosphate pathway; Arginine biosynthesis; Alanine, aspartate and glutamate metabolism; Glycine, serine and threonine metabolism; Glyoxylate and dicarboxylate metabolism; Thiamine metabolism; Riboflavin metabolism; Folate biosynthesis
